# Cardiolipin Biosynthesis CL(12:0/i-14:0/i-21:0/i-24:0) (SMP0193870)

Organism: Homo sapiens
Category: Metabolite Pathway / Metabolic

## Description
Cardiolipin (CL) is an important component of the inner mitochondrial membrane where it constitutes about 20% of the total lipid composition. It is essential for the optimal function of numerous enzymes that are involved in mitochondrial energy metabolism (Wikipedia). Cardiolipin biosynthesis occurs mainly in the mitochondria, but there also exists an alternative synthesis route for CDP-diacylglycerol that takes place in the endoplasmic reticulum. This second route may supplement this pathway. All membrane-localized enzymes are coloured dark green in the image. First, dihydroxyacetone phosphate (or glycerone phosphate) from glycolysis is used by the cytosolic enzyme glycerol-3-phosphate dehydrogenase [NAD(+)] to synthesize sn-glycerol 3-phosphate. Second, the mitochondrial outer membrane enzyme glycerol-3-phosphate acyltransferase esterifies an acyl-group to the sn-1 position of sn-glycerol 3-phosphate to form 1-acyl-sn-glycerol 3-phosphate (lysophosphatidic acid or LPA). Third, the enzyme 1-acyl-sn-glycerol-3-phosphate acyltransferase converts LPA into phosphatidic acid (PA or 1,2-diacyl-sn-glycerol 3-phosphate) by esterifying an acyl-group to the sn-2 position of the glycerol backbone. PA is then transferred to the inner mitochondrial membrane to continue cardiolipin synthesis. Fourth, magnesium-dependent phosphatidate cytidylyltransferase catalyzes the conversion of PA into CDP-diacylglycerol. Fifth, CDP-diacylglycerol--glycerol-3-phosphate 3-phosphatidyltransferase synthesizes phosphatidylglycerophosphate (PGP). Sixth, phosphatidylglycerophosphatase and protein-tyrosine phosphatase dephosphorylates PGP to form phosphatidylglycerol (PG). Last, cardiolipin synthase catalyzes the synthesis of cardiolipin by transferring a phosphatidyl group from a second CDP-diacylglycerol to PG. It requires a divalent metal cation cofactor.

## Reactions among these elements
1. Dihydroxyacetone phosphate + NADH => Glycerol 3-phosphate + NAD; catalysed by Glycerol-3-phosphate dehydrogenase [NAD(+)], cytoplasmic (GPD1)
2. Lauroyl-CoA + Glycerol 3-phosphate => Coenzyme A + LysoPA(12:0/0:0); catalysed by Glycerol-3-phosphate acyltransferase (GPAM), glycerol-3-phosphate acyltransferase

## Proteins
Glycerol-3-phosphate dehydrogenase [NAD(+)], cytoplasmic (GPD1, P21695); 1-Acyl-sn-glycerol-3-phosphate acyltransferase epsilon (AGPAT5, Q9NUQ2); Phosphatidate cytidylyltransferase 2 (CDS2, O95674); CDP-diacylglycerol--glycerol-3-phosphate 3-phosphatidyltransferase, mitochondrial (PGS1, Q32NB8); Phosphatidylglycerophosphatase and protein-tyrosine phosphatase 1 (PTPMT1, Q8WUK0); Cardiolipin synthase (CRLS1, Q9UJA2); Glycerol-3-phosphate acyltransferase

## Genes in the diagram
GPAM

## Metabolites
CDP-DG(i-21:0/i-24:0); Coenzyme A; Cytidine monophosphate; Cytidine triphosphate; Dihydroxyacetone phosphate; Glycerol 3-phosphate; Hydrogen Ion; Isotetradecanoyl-CoA; Lauroyl-CoA; LysoPA(12:0/0:0); NAD; NADH; PG(16:0/16:0); Phosphate; Pyrophosphate; Water

## References
PMID 16678169, PMID 21173190, PMID 22409430, PMID 18238778, PMID 24549054, PMID 7772607, PMID 14702039, PMID 17974005